Cardiolipin Biosynthesis CL(18:2(9Z,12Z)/18:2(9Z,11Z)/18:2(9Z,12Z)/18:1(9Z)) (SMP0657494)

Organism: Rattus norvegicus
Category: Metabolite Pathway / Metabolic
Propagated by homology from SMP0217593

Summary:
Cardiolipin (CL) is an important component of the inner mitochondrial membrane where it constitutes about 20% of the total lipid composition. It is essential for the optimal function of numerous enzymes that are involved in mitochondrial energy metabolism (Wikipedia). Cardiolipin biosynthesis occurs mainly in the mitochondria, but there also exists an alternative synthesis route for CDP-diacylglycerol that takes place in the endoplasmic reticulum. This second route may supplement this pathway. All membrane-localized enzymes are coloured dark green in the image. First, dihydroxyacetone phosphate (or glycerone phosphate) from glycolysis is used by the cytosolic enzyme glycerol-3-phosphate dehydrogenase [NAD(+)] to synthesize sn-glycerol 3-phosphate. Second, the mitochondrial outer membrane enzyme glycerol-3-phosphate acyltransferase esterifies an acyl-group to the sn-1 position of sn-glycerol 3-phosphate to form 1-acyl-sn-glycerol 3-phosphate (lysophosphatidic acid or LPA). Third, the enzyme 1-acyl-sn-glycerol-3-phosphate acyltransferase converts LPA into phosphatidic acid (PA or 1,2-diacyl-sn-glycerol 3-phosphate) by esterifying an acyl-group to the sn-2 position of the glycerol backbone. PA is then transferred to the inner mitochondrial membrane to continue cardiolipin synthesis. Fourth, magnesium-dependent phosphatidate cytidylyltransferase catalyzes the conversion of PA into CDP-diacylglycerol. Fifth, CDP-diacylglycerol--glycerol-3-phosphate 3-phosphatidyltransferase synthesizes phosphatidylglycerophosphate (PGP). Sixth, phosphatidylglycerophosphatase and protein-tyrosine phosphatase dephosphorylates PGP to form phosphatidylglycerol (PG). Last, cardiolipin synthase catalyzes the synthesis of cardiolipin by transferring a phosphatidyl group from a second CDP-diacylglycerol to PG. It requires a divalent metal cation cofactor.

References:
PMID 15057822, PMID 22673903, PMID 15489334, PMID 15632090